Pentose phosphate pathway in an organism or community that the file does not name
Subsystem of iEC042_1314 (pascalaldo/bigg_models_data), a genome-scale metabolic model of an organism or community that the file does not name. It holds 12 reactions and 12 genes.
The model file names no subsystems; reactions are grouped by the subsystem or pathway that their identifiers have in BiGG, VMH, KEGG or MetaCyc, so a group may be only a fragment of its pathway.

- D-Glucose 6-phosphate + NADP+ <=> 6-phospho-D-glucono-1,5-lactone + H+ + NADPH in the cytosol. glucose 6-phosphate dehydrogenase (EC 1.1.1.363, 1.1.1.49), encoded by EC042_2019.
- 6-phospho-D-glucono-1,5-lactone + H2O => 6-Phospho-D-gluconate + H+ in the cytosol. 6-phosphogluconolactonase (EC 3.1.1.31), encoded by EC042_0786.
- 6-Phospho-D-gluconate => 2-Dehydro-3-deoxy-D-gluconate 6-phosphate + H2O in the cytosol. 6-phosphogluconate dehydratase (EC 4.2.1.12), encoded by EC042_2018.
- 2-Dehydro-3-deoxy-D-gluconate 6-phosphate => Glyceraldehyde 3-phosphate + Pyruvate in the cytosol. 2-dehydro-3-deoxy-phosphogluconate aldolase (EC 4.1.2.14, 4.1.2.55), encoded by EC042_2017.
- Glyceraldehyde 3-phosphate + Sedoheptulose 7-phosphate <=> D-Erythrose 4-phosphate + D-Fructose 6-phosphate in the cytosol. transaldolase (EC 2.2.1.2), encoded by EC042_2663 or EC042_0009.
- Sedoheptulose 1,7-bisphosphate <=> Dihydroxyacetone phosphate + D-Erythrose 4-phosphate in the cytosol. Sedoheptulose 1,7-bisphosphate D-glyceraldehyde-3-phosphate-lyase (EC 4.1.2, 4.1.2.13), encoded by EC042_3134.
- D-Erythrose 4-phosphate + D-Xylulose 5-phosphate <=> D-Fructose 6-phosphate + Glyceraldehyde 3-phosphate in the cytosol. transketolase (EC 2.2.1.1), encoded by EC042_2664.
- alpha-D-Ribose 5-phosphate + D-Xylulose 5-phosphate <=> Glyceraldehyde 3-phosphate + Sedoheptulose 7-phosphate in the cytosol. transketolase (EC 2.2.1.1), encoded by EC042_2664.
- ATP + Sedoheptulose 7-phosphate => ADP + H+ + Sedoheptulose 1,7-bisphosphate in the cytosol. phosphofructokinase (s7p) (EC 2.7.1, 2.7.1.11), encoded by EC042_4290.
- 6-Phospho-D-gluconate + NADP+ => CO2 + NADPH + D-Ribulose 5-phosphate in the cytosol. phosphogluconate dehydrogenase (EC 1.1.1.351, 1.1.1.44), encoded by EC042_2272.
- D-Ribulose 5-phosphate <=> D-Xylulose 5-phosphate in the cytosol. ribulose 5-phosphate 3-epimerase (EC 5.1.3.1), encoded by EC042_3647.
- alpha-D-Ribose 5-phosphate <=> D-Ribulose 5-phosphate in the cytosol. ribose-5-phosphate isomerase (EC 5.3.1.6), encoded by EC042_3124.